AGORA2 Klebsiella pneumoniae 1162281: Vitamin B2 metabolism
Organism: Klebsiella pneumoniae 1162281
16 reactions and 22 genes.
Reactions are grouped by the subsystem they have in other AGORA2 strains.

1. 3,4-Dihydroxy-2-butanone-4-phosphate synthase (DB4PS), EC 4.1.99.12
   D-ribulose 5-phosphate(2-) => 3,4-dihydroxy-2-butanone 4-phosphate + Formate + H+  (cytoplasm)
   Genes: 1037908.3.3002_6.peg

2. riboflavin synthase (RBFSa), EC 2.5.1.9
   4-(1-D-Ribitylamino)-5-aminouracil + 3,4-dihydroxy-2-butanone 4-phosphate => 6,7-Dimethyl-8-(1-D-ribityl)lumazine + 2 H2O + phosphate  (cytoplasm)
   Genes: 1037908.3.2468_8.peg

3. riboflavin synthase (RBFSb), EC 2.5.1.9
   2 6,7-Dimethyl-8-(1-D-ribityl)lumazine => 4-(1-D-Ribitylamino)-5-aminouracil + Riboflavin  (cytoplasm)
   Genes: 1037908.3.4030_10.peg

4. CTP:riboflavin 5-phosphotransferase (RBF5PT)
   CTP + Riboflavin <=> CDP + FMN + H+  (cytoplasm)
   Genes: WP_004900844.1

5. Acid Phosphatase (FMN) (ACP1_FMN_), EC 3.1.3.2
   FMN + H2O => phosphate + Riboflavin  (cytoplasm)
   Genes: WP_004151530.1 or WP_004212174.1

6. Riboflavin Kinase (RBFK), EC 2.7.1.26
   ATP + Riboflavin => ADP + FMN + H+  (cytoplasm)
   Genes: 1037908.3.3535_17_19.peg

7. FMN Adenylyltransferase (FMNAT), EC 2.7.7.2
   ATP + FMN + H+ => FAD + Diphosphate  (cytoplasm)
   Genes: 1037908.3.3535_17_19.peg

8. FMN reductase (FMNRx), EC 1.5.1.29
   FMN + H+ + NADH => Reduced FMN + NAD+  (cytoplasm)
   Genes: WP_014907862.1 or kp1162281_RS00110 or kp1162281_RS04000

9. diaminohydroxyphosphoribosylaminopryrimidine deaminase (25drapp) (DHPPDA2), EC 3.5.4.26
   2,5-Diamino-6-(ribosylamino)-4-(3H)-pyrimidinone 5-phosphate + H2O + H+ => 5-Amino-6-(5-phosphoribosylamino)uracil + Ammonium  (cytoplasm)
   Genes: 1037908.3.2467_2_5.peg

10. 5-amino-6-(5-phosphoribosylamino)uracil reductase (APRAUR), EC 1.1.1.193
   5-Amino-6-(5-phosphoribosylamino)uracil + H+ + NADPH => 5-Amino-6-(5-phosphoribitylamino)uracil + NADP+  (cytoplasm)
   Genes: 1037908.3.2467_2_5.peg

11. pyrimidine phosphatase (PMDPHT), EC 3.1.3.-
   5-Amino-6-(5-phosphoribitylamino)uracil + H2O => 4-(1-D-Ribitylamino)-5-aminouracil + phosphate  (cytoplasm)
   Genes: WP_002911505.1

12. Ferroxidase (FERO), EC 1.16.3.1
   4 Fe2+ + 4 H+ + O2 => 4 Fe3+ + 2 H2O  (cytoplasm)
   Genes: kp1162281_RS07865

13. GTP cyclohydrolase II (GTPCII), EC 3.5.4.25
   GTP + 3 H2O => 2,5-Diamino-6-hydroxy-4-(5-phosphoribosylamino)-pyrimidine + Formate + 2 H+ + Diphosphate  (cytoplasm)
   Genes: 1037908.3.3002_6.peg

14. diaminohydroxyphosphoribosylaminopyrimidine deaminase (DHPPDA), EC 3.5.4.26
   2,5-Diamino-6-hydroxy-4-(5-phosphoribosylamino)-pyrimidine + H2O + H+ => 5-Amino-6-(5-phosphoribosylamino)uracil + Ammonium  (cytoplasm)
   Genes: ((WP_004152032.1 or kp1162281_RS12750) and kp1162281_RS12750) or WP_019705132.1 or kp1162281_RS09695

15. GTP diphosphokinase (GTPDPK), EC 2.7.6.5
   ATP + GTP => AMP + Guanosine 3-diphosphate 5-triphosphate + H+  (cytoplasm)
   Genes: kp1162281_RS03405 or kp1162281_RS08910

16. 5-Nucleotidase (dTMP) (NTD5_a), EC 3.1.3.35, 3.1.3.5, 3.1.3.89
   H2O + NMN => phosphate + N-Ribosylnicotinamide  (cytoplasm)
   Genes: kp1162281_RS13245 or kp1162281_RS21315 or kp1162281_RS02355